One subsystem of Path2Models BMID000000142488, a genome-scale metabolic model of Thioalkalivibrio nitratireducens (strain DSM 14787 / UNIQEM 213 / ALEN2): 1 reaction and 2 genes.
The model assigns no subsystems; reactions are grouped by the KEGG pathway of their KEGG reaction, so a group may be only a fragment of its pathway. Arrows are two-way because the pipeline did not curate directions.

reaction | equation | compartment | EC | gene rule | PMID
Acetyl-CoA:acetyl-CoA C-acetyltransferase | CoA + acetoacetyl-CoA(4-) <=> 2 acetyl-CoA(4-) | intracellular | 2.3.1.16, 2.3.1.9 | TVNIR_1035 or TVNIR_1242 | -

Genes: TVNIR_1035, TVNIR_1242

Subsystem: Synthesis and degradation of ketone bodies